One subsystem of MAGs_co_8030 (ParkinsonLab/ChickenGIT_modeling), a genome-scale metabolic model of an organism or community that the file does not name: 4 reactions and 1 gene.

1. D-fructose-1,6-bisphosphate D-glyceraldehyde-3-phosphate-lyase (glycerone-phosphate-forming), EC 4.1.2.13, 4.1.2.7
   D-fructose-1,6-bisphosphate ⇌ Glycerone-phosphate + Glyceraldehyde3-phosphate  (cytosol)
   Genes: MAGs_co_8030_fna5_39400_40476

2. Sedoheptulose 1,7-bisphosphate D-glyceraldehyde-3-phosphate-lyase, EC 4.1.2.13, 4.1.2.7
   Sedoheptulose 1,7-bisphosphate ⇌ Glycerone-phosphate + D-Erythrose4-phosphate  (cytosol)
   Genes: MAGs_co_8030_fna5_39400_40476

3. D-Fructose 1-phosphate D-glyceraldehyde-3-phosphate-lyase, EC 4.1.2.13, 4.1.2.7
   D-fructose-1-phosphate ⇌ D-Glyceraldehyde + Glycerone-phosphate  (cytosol)
   Genes: MAGs_co_8030_fna5_39400_40476

4. beta-D-fructose-1,6-bisphosphate D-glyceraldehyde-3-phosphate-lyase (glycerone-phosphate-forming), EC 4.1.2.13, 4.1.2.7
   1,6-di-O-phosphonato-beta-D-fructofuranose ⇌ Glycerone-phosphate + Glyceraldehyde3-phosphate  (cytosol)
   Genes: MAGs_co_8030_fna5_39400_40476

Subsystem: 1,3-propanediol biosynthesis (engineered)